One subsystem of filtered-Reactions.tbl (DriesClose/Validation-PaRMMoSaHN), a genome-scale metabolic model of an organism or community that the file does not name: 20 reactions and 7 genes.

1. Ethanol:NAD+ oxidoreductase, EC 1.1.1.1
   NAD + Ethanol <-> H+ + NADH + Acetaldehyde  (cytosol)
   Genes: OCPOBL_06535 or OCPOBL_15640

2. Glycerol:NAD+ oxidoreductase, EC 1.1.1.1
   NAD + Glycerol <-> H+ + NADH + D-Glyceraldehyde  (cytosol)
   Genes: OCPOBL_06535 or OCPOBL_15640 or OCPOBL_23490

3. L-Leucine:2-oxoglutarate aminotransferase, EC 2.6.1.42
   2-Oxoglutarate + L-Leucine <-> L-Glutamate + 4MOP  (cytosol)
   Genes: OCPOBL_25670

4. L-Valine:2-oxoglutarate aminotransferase, EC 2.6.1.42
   2-Oxoglutarate + L-Valine <-> L-Glutamate + 3-Methyl-2-oxobutanoate  (cytosol)
   Genes: OCPOBL_25670

5. L-Isoleucine:2-oxoglutarate aminotransferase, EC 2.6.1.42
   2-Oxoglutarate + L-Isoleucine <-> L-Glutamate + 3MOP  (cytosol)
   Genes: OCPOBL_25670

6. Retinol:NAD+ oxidoreductase, EC 1.1.1.1
   NAD + Retinol <-> H+ + NADH + Retinal  (cytosol)
   Genes: OCPOBL_06535 or OCPOBL_15640

7. Propane-1,3-diol:NAD+ 1-oxidoreductase, EC 1.1.1.1
   H+ + NADH + Propanal <-> NAD + Optal  (cytosol)
   Genes: OCPOBL_06535 or OCPOBL_10960 or OCPOBL_14770 or OCPOBL_15640 or OCPOBL_18875

8. Phenylethylalcohol:NAD+ oxidoreductase, EC 1.1.1.1
   NAD + 2-phenylethanol <-> H+ + NADH + alpha-Tolualdehyde  (cytosol)
   Genes: OCPOBL_06535 or OCPOBL_15640

9. 4-Hydroxyphenylethanol:NAD+ oxidoreductase, EC 1.1.1.1
   NAD + Tyrosol <-> H+ + NADH + 4-Hydroxyphenylacetaldehyde  (cytosol)
   Genes: OCPOBL_06535 or OCPOBL_15640

10. rxn03282, EC 1.1.1.1
   NAD + 5beta-Cholestane-3alpha,7alpha,26-triol <-> H+ + NADH + 3alpha,7alpha-Dihydroxy-5beta-cholestan-26-al  (cytosol)
   Genes: OCPOBL_06535 or OCPOBL_15640

11. 3,4-Dihydroxyphenylethyleneglycol:NAD+ oxidoreductase, EC 1.1.1.1
   NAD + 3,4-Dihydroxyphenylethyleneglycol <-> H+ + NADH + 3,4-Dihydroxymandelaldehyde  (cytosol)
   Genes: OCPOBL_06535 or OCPOBL_15640

12. 3-Methylbutanol:NAD(P) oxidoreductase, EC 1.1.1.1
   NAD + Isoamyl alcohol <-> H+ + NADH + 3-Methylbutanal  (cytosol)
   Genes: OCPOBL_06535 or OCPOBL_15640

13. 1-hydroxymethylnaphthalene:NAD+ oxidoreductase, EC 1.1.1.1
   NAD + 1-Naphthalenemethanol <-> H+ + NADH + 1-Naphthaldehyde  (cytosol)
   Genes: OCPOBL_06535 or OCPOBL_15640

14. (2-naphthyl)methanol:NAD+ oxidoreductase, EC 1.1.1.1
   NAD + (2-Naphthyl)methanol <-> H+ + NADH + 2-Naphthaldehyde  (cytosol)
   Genes: OCPOBL_06535 or OCPOBL_15640

15. Trichloroethanol:NAD+ oxidoreductase, EC 1.1.1.1
   H+ + NADH + Chloral hydrate -> H2O + NAD + Trichloroethanol  (cytosol)
   Genes: OCPOBL_06535 or OCPOBL_15640

16. alcophosphamide:NAD+ oxidoreductase, EC 1.1.1.1
   H+ + NADH + Aldophosphamide <-> NAD + Alcophosphamide  (cytosol)
   Genes: OCPOBL_06535 or OCPOBL_15640

17. 2-phenyl-1,3-propanediol monocarbamate:NAD+ oxidoreductase, EC 1.1.1.1
   NAD + 2-Phenyl-1,3-propanediol monocarbamate <-> H+ + NADH + 3-Carbamoyl-2-phenylpropionaldehyde  (cytosol)
   Genes: OCPOBL_06535 or OCPOBL_15640

18. 4-hydroxy-5-phenyltetrahydro-1,3-oxazin-2-one:NAD+ oxidoreductase, EC 1.1.1.1
   NAD + 4-Hydroxy-5-phenyltetrahydro-1,3-oxazin-2-one <-> H+ + NADH + 5-Phenyl-1,3-oxazinane-2,4-dione  (cytosol)
   Genes: OCPOBL_06535 or OCPOBL_15640

19. trans-3-Chloro-2-propene-1-ol:NAD+ oxidoreductase, EC 1.1.1.1
   NAD + trans-3-Chloro-2-propene-1-ol <-> H+ + NADH + 3-Chloroallyl aldehyde  (cytosol)
   Genes: OCPOBL_06535 or OCPOBL_15640

20. cis-3-Chloro-2-propene-1-ol:NAD+ oxidoreductase, EC 1.1.1.1
   NAD + cis-3-Chloro-2-propene-1-ol <-> H+ + NADH + cis-3-Chloroallyl aldehyde  (cytosol)
   Genes: OCPOBL_06535 or OCPOBL_15640

Subsystem: L-leucine degradation III